R_bromii_L263 (cumbof/muODE): pyrimidine deoxyribonucleotides biosynthesis from CTP
Organism: an organism or community that the file does not name
22 reactions and 10 genes.

reaction | equation | compartment | EC | gene rule | PMID
rxn00062_c0: ATP phosphohydrolase (protein-secreting) | H2O + ATP => Phosphate + H+ + ADP | cytosol | 7.1.2.2 | NZ_DS480312_1_508 or NZ_DS480326_1_15 or NZ_DS480312_1_83 or NZ_DS480322_1_163 or NZ_DS480327_1_34 | -
rxn00107_c0: ATP:2'-deoxy-5-hydroxymethylcytidine-5'-diphosphate phosphotransferase | ATP + 2'-Deoxy-5-hydroxymethylcytidine-5'-diphosphate <=> ADP + 2'-Deoxy-5-hydroxymethylcytidine-5'-triphosphate | cytosol | 2.7.4.6 | NZ_DS480326_1_98 | -
rxn00108_c0: ATP:5-hydroxymethyldeoxycytidylate phosphotransferase | ADP + 2'-Deoxy-5-hydroxymethylcytidine-5'-diphosphate <=> H+ + ATP + 5-Hydroxymethyldeoxycytidylate | cytosol | 2.7.4.12, 2.7.4.13, 2.7.4.9 | NZ_DS480320_1_37 | -
rxn00117_c0: ATP:UDP phosphotransferase | ATP + UDP <=> ADP + UTP | cytosol | 2.7.4.6 | NZ_DS480326_1_98 | -
rxn00237_c0: ATP:GDP phosphotransferase | ATP + GDP <=> ADP + GTP | cytosol | 2.7.4.6 | NZ_DS480326_1_98 | -
rxn00238_c0: ATP:nucleoside-diphosphate phosphotransferase | ATP + NDP <=> ADP + NTP | cytosol | 2.7.4.6 | NZ_DS480326_1_98 | -
rxn00409_c0: ATP:CDP phosphotransferase | ATP + CDP <=> ADP + CTP | cytosol | 2.7.4.6 | NZ_DS480326_1_98 | -
rxn00515_c0: ATP:IDP phosphotransferase | ATP + IDP <=> ADP + ITP | cytosol | 2.7.4.6 | NZ_DS480326_1_98 | -
rxn00839_c0: ATP:dADP phosphotransferase | ATP + dADP <=> ADP + dATP | cytosol | 2.7.4.6 | NZ_DS480326_1_98 | -
rxn01217_c0: dCMP aminohydrolase | H2O + H+ + dCMP => NH3 + dUMP | cytosol | 3.5.4.12 | NZ_DS480312_1_302 | -
rxn01517_c0: ATP:dUMP phosphotransferase | H+ + ATP + dUMP <=> ADP + dUDP | cytosol | 2.7.4.12, 2.7.4.13, 2.7.4.9 | NZ_DS480320_1_37 | -
rxn01678_c0: ATP:dUDP phosphotransferase | ATP + dUDP <=> ADP + dUTP | cytosol | 2.7.4.6 | NZ_DS480326_1_98 | -
rxn01520_c0: 5,10-Methylenetetrahydrofolate:dUMP C-methyltransferase | 5-10-Methylenetetrahydrofolate + dUMP => Dihydrofolate + dTMP | cytosol | 2.1.1.45 | NZ_DS480316_1_29 | -
rxn01513_c0: ATP:dTMP phosphotransferase | H+ + ATP + dTMP <=> ADP + dTDP | cytosol | 2.7.4.12, 2.7.4.13, 2.7.4.9 | NZ_DS480320_1_37 | -
rxn01512_c0: ATP:dTDP phosphotransferase | ATP + dTDP <=> ADP + TTP | cytosol | 2.7.4.6 | NZ_DS480326_1_98 | -
rxn11007_c0: TMDSf | 5-10-Methylenetetrahydrofolate + dUMP + FMNH2 <=> H+ + FMN + Tetrahydrofolate + dTMP | cytosol | 2.1.1.45 | NZ_DS480316_1_29 | -
rxn01509_c0: ATP:(d)GMP phosphotransferase | H+ + ATP + dGMP <=> ADP + dGDP | cytosol | 2.7.4.12, 2.7.4.13, 2.7.4.9 | NZ_DS480320_1_37 | -
rxn01353_c0: ATP:dGDP phosphotransferase | ATP + dGDP <=> ADP + dGTP | cytosol | 2.7.4.6 | NZ_DS480326_1_98 | -
rxn01673_c0: ATP:dCDP phosphotransferase | ATP + dCDP <=> ADP + dCTP | cytosol | 2.7.4.6 | NZ_DS480326_1_98 | -
rxn02517_c0: ATP:dIDP phosphotransferase | ATP + dIDP <=> ADP + dITP | cytosol | 2.7.4.6 | NZ_DS480326_1_98 | -
rxn06630_c0: ATP:deoxynucleoside-phosphate phosphotransferase | ATP + Deoxynucleoside phosphate <=> ADP + Deoxynucleoside diphosphate | cytosol | 2.7.4.25, 2.7.4.14, 2.7.4.13 | NZ_DS480316_1_88 or NZ_DS480320_1_37 | -
rxn10054_c0: dCMP deaminase (CMP) | H2O + H+ + CMP => NH3 + UMP | cytosol | 3.5.4.12 | NZ_DS480312_1_302 | -

Genes: NZ_DS480312_1_508, NZ_DS480326_1_15, NZ_DS480312_1_83, NZ_DS480322_1_163, NZ_DS480327_1_34, NZ_DS480326_1_98, NZ_DS480320_1_37, NZ_DS480312_1_302, NZ_DS480316_1_29, NZ_DS480316_1_88